One subsystem of Lahtvee2016 - Automatically generated model for S. cerevisiae - etoh60_1 (BioModels MODEL1511100006), a genome-scale metabolic model of Saccharomyces cerevisiae: 23 reactions.

reaction | equation | compartment | EC | gene rule | PMID
Cytidine deaminase | cytidine + H2O → uridine + NH3 | cytosol | 3.5.4.5 | - | -
Cytidine deaminase | deoxycytidine + H2O → deoxyuridine + NH3 | cytosol | 3.5.4.5 | - | -
Purine nucleoside phosphorylase | deoxyuridine + phosphate ⇌ uracil + 2-deoxyribose 1-phosphate | cytosol | 2.4.2.1 | - | -
Purine nucleoside phosphorylase | thymidine + phosphate ⇌ 2-deoxyribose 1-phosphate + thymine | cytosol | 2.4.2.1 | - | -
Uracil phosphoribosyltransferase | uracil + 5-phospho-alpha-D-ribose 1-diphosphate → UMP + diphosphate | cytosol | 2.4.2.9 | - | -
Uridylate kinase | ATP + UMP ⇌ ADP + UDP | cytosol | 2.7.4.- | - | -
Thymidine (deoxyuridine) kinase | ATP + deoxyuridine → ADP + dUMP | cytosol | 2.7.1.21 | - | -
Thymidylate synthase | 5,10-methylenetetrahydrofolate + dUMP → dTMP + dihydrofolate | cytosol | 2.1.1.45 | - | -
Thymidylate kinase | dTMP + ATP ⇌ ADP + dTDP | cytosol | 2.7.4.9 | - | -
Deoxyuridine 5'-triphosphate nucleotidohydrolase | dUTP + H2O → dUMP + diphosphate | cytosol | 3.6.1.23 | - | -
Cytosine deaminase | cytosine + H2O → uracil + NH3 | cytosol | 3.5.4.1 | - | -
Thioredoxin reductase 1 | NADPH + oxidized thioredoxin → NADP(+) + reduced thioredoxin | cytosol | 1.8.1.9 | - | -
Thymidine (deoxyuridine) kinase | thymidine + ATP → dTMP + ADP | cytosol | 2.7.1.21 | - | -
Cytidylate kinase | ATP + dCMP ⇌ ADP + dCDP | cytosol | 2.7.4.14 | - | -
Cytidylate kinase | ATP + CMP ⇌ ADP + CDP | cytosol | 2.7.4.14 | - | -
CTP synthase 1 | ATP + L-glutamine + UTP + H2O → ADP + L-glutamate + CTP + phosphate | cytosol | 6.3.4.2 | - | -
Aspartate carbamoyltransferase | L-aspartate + carbamoyl phosphate → N-carbamoyl-L-aspartate + phosphate | cytosol | 2.1.3.2 | - | -
Dihydroorotase | N-carbamoyl-L-aspartate ⇌ (S)-dihydroorotate + H2O | cytosol | 3.5.2.3 | - | -
Dihydroorotate dehydrogenase | (S)-dihydroorotate + O2 ⇌ orotate + hydrogen peroxide | cytosol | 1.3.3.1 | - | -
Orotate phosphoribosyltransferase 2 | 5-phospho-alpha-D-ribose 1-diphosphate + orotate ⇌ orotidine 5'-phosphate + diphosphate | cytosol | 2.4.2.10 | - | -
Orotidine 5'-phosphate decarboxylase | orotidine 5'-phosphate → UMP + CO2 | cytosol | 4.1.1.23 | - | -
Dihydroorotate dehydrogenase | ubiquinone-9 [mitochondria] + (S)-dihydroorotate [cytosol] ⇌ orotate [cytosol] + ubiquinol-9 [mitochondria] | several | 1.3.3.1 | - | -
CTP synthase 1 | ATP + UTP + NH3 → ADP + CTP + phosphate | cytosol | 6.3.4.2 | - | -

Subsystem: Pyrimidine metabolism